Vitamin B6 metabolism in Asticcacaulis excentricus CB 48
Subsystem of KBase model GCF_000175215.2, a genome-scale metabolic model of Asticcacaulis excentricus CB 48. It holds 8 reactions and 6 genes.
The model file names no subsystems; reactions are grouped by the subsystem or pathway that their identifiers have in BiGG, VMH, KEGG or MetaCyc, so a group may be only a fragment of its pathway.

1. pyridoxine 5'-phosphate synthase, EC 2.6.99.2
   1-deoxy-D-xylulose5-phosphate + 3-Amino-2-oxopropyl phosphate -> 2 H2O + Phosphate + H+ + Pyridoxine phosphate  (cytosol)
   Genes: ASTEX_RS14730

2. Pyridoxine 5-phosphate:oxygen oxidoreductase (deaminating), EC 1.4.3.5
   O2 + Pyridoxine phosphate -> Pyridoxal phosphate + H2O2  (cytosol)
   Genes: ASTEX_RS17310

3. D-erythrose 4-phosphate:NAD+ oxidoreductase, EC 1.2.1.72
   H2O + NAD + D-Erythrose4-phosphate -> NADH + 2 H+ + 4-Phosphoerythronate  (cytosol)
   Genes: ASTEX_RS08205

4. Pyridoxamine-5'-phosphate:oxygen oxidoreductase (deaminating), EC 1.4.3.5
   H2O + O2 + Pyridoxamine phosphate -> NH3 + Pyridoxal phosphate + H2O2  (cytosol)
   Genes: ASTEX_RS17310

5. NAD-dependent threonine 4-phosphate dehydrogenase, EC 1.1.1.262
   NAD + 4-(Phosphonooxy)-threonine <-> NADH + H+ + 2-Amino-3-oxo-4-phosphonooxybutyrate  (cytosol)
   Genes: ASTEX_RS15055

6. O-Phospho-4-hydroxy-L-threonine phospho-lyase (adding water), EC 4.2.3.1
   H2O + 4-(Phosphonooxy)-threonine -> Phosphate + 4-Hydroxy-L-threonine  (cytosol)
   Genes: ASTEX_RS11475

7. O-Phospho-4-hydroxy-L-threonine:2-oxoglutarate aminotransferase, EC 2.6.1.52
   2-Oxoglutarate + 4-(Phosphonooxy)-threonine <-> L-Glutamate + 2-Oxo-3-hydroxy-4-phosphobutanoate  (cytosol)
   Genes: ASTEX_RS08810

8. Pyridoxal 5-phosphate synthase
   L-Glutamine + Glyceraldehyde3-phosphate + D-Ribulose5-phosphate -> 3 H2O + Phosphate + Pyridoxal phosphate + L-Glutamate + H+  (cytosol)